Alternate Carbon Metabolism in an organism or community that the file does not name
Subsystem of HalomonasProkkamodelV1 (EnuhBlaise/Halomonas-elongata-Genome-Scale-Model), a genome-scale metabolic model of an organism or community that the file does not name. It holds 112 reactions and 130 genes.
The model file names no subsystems; reactions are grouped by the subsystem or pathway that their identifiers have in BiGG, VMH, KEGG or MetaCyc, so a group may be only a fragment of its pathway.

- (S)-Propane-1,2-diol [extracellular space] ⇌ (S)-Propane-1,2-diol [cytosol]. S-Propane-1,2-diol facilitated transport, encoded by JKPJFFLP_01100.
- H+ + L-Lactaldehyde + NADH ⇌ (S)-Propane-1,2-diol + NAD+ in the cytosol. Lacaldehyde reductase (S-propane-1,2-diol forming) (EC 1.1.1.77), encoded by JKPJFFLP_00722.
- H+ + NADH + 2-Dehydro-D-gluconate → D-Gluconate + NAD+ in the cytosol. 2-dehydro-D-gluconate reductase (NADH), encoded by JKPJFFLP_04527.
- 5-Dehydro-D-gluconate + H+ + NADPH ⇌ D-Gluconate + NADP+ in the cytosol. 5-dehydro-D-gluconate reductase (EC 1.1.1.69), encoded by JKPJFFLP_02342.
- ATP + D-Gluconate → 6-Phospho-D-gluconate + ADP + H+ in the cytosol. Gluconokinase (EC 2.7.1.12), encoded by JKPJFFLP_00425.
- H+ + NADPH + 2-Dehydro-D-gluconate → D-Gluconate + NADP+ in the cytosol. 2-dehydro-D-gluconate reductase (NADPH) (EC 1.1.1.215), encoded by JKPJFFLP_04527.
- H2O + 2-Hydroxyhepta-2-4-dienedioate → 2,4-Dihydroxyhept-2-enedioate in the cytosol. 2hh24dd hydratase, encoded by JKPJFFLP_00070 or JKPJFFLP_05171.
- 2,4-Dihydroxyhept-2-enedioate → Pyruvate + Succinic semialdehyde in the cytosol. 2,4-dihydroxyhept-2-ene-1,7-dioic acid aldolase (EC 4.1.2.52), encoded by JKPJFFLP_02936.
- 2-Dehydro-3-deoxy-D-galactonate 6-phosphate ⇌ Glyceraldehyde 3-phosphate + Pyruvate in the cytosol. 2-dehydro-3-deoxy-6-phosphogalactonate aldolase (EC 4.1.2.55), no gene assigned.
- D-Tagatose 1,6-biphosphate ⇌ Dihydroxyacetone phosphate + Glyceraldehyde 3-phosphate in the cytosol. Tagatose-bisphosphate aldolase (EC 4.1.2.40), encoded by JKPJFFLP_03768.
- Methylisocitrate ⇌ Pyruvate + Succinate in the cytosol. Methylisocitrate lyase (EC 4.1.3.30), encoded by JKPJFFLP_03959.
- Propanoyl-CoA + Succinate → Propionate (n-C3:0) + Succinyl-CoA in the cytosol. Propanoyl-CoA: succinate CoA-transferase (EC 2.8.3.1), encoded by JKPJFFLP_03225.
- ATP + CoA + Propionate (n-C3:0) → ADP + Phosphate + Propanoyl-CoA in the cytosol. Acetate-CoA ligase (ADP-forming) (EC 6.2.1.13), encoded by JKPJFFLP_02258 or JKPJFFLP_03917.
- H2O + Oxaloacetate + Propanoyl-CoA → 2-Methylcitrate + CoA + H+ in the cytosol. 2-methylcitrate synthase (EC 2.3.3.5), no gene assigned.
- 2-Methylcitrate → Cis-2-Methylaconitate + H2O in the cytosol. 2-methylcitrate dehydratase (EC 4.2.1.79), no gene assigned.
- Cis-2-Methylaconitate + H2O ⇌ Methylisocitrate in the cytosol. 2-methylisocitrate dehydratase (EC 4.2.1.99), encoded by JKPJFFLP_00989 or JKPJFFLP_05010.
- 2-Oxobutanoate + CoA + Ferredoxin (oxidized form 4:2) ⇌ CO2 + H+ + Propanoyl-CoA + Ferredoxin (reduced form 4:2) in the cytosol. Pyruvate synthase, no gene assigned.
- 4-Methyl-2-oxopentanoate + CoA + Ferredoxin (oxidized form 4:2) ⇌ CO2 + H+ + Isovaleryl-CoA + Ferredoxin (reduced form 4:2) in the cytosol. 4-methyl-2-oxopentaoate dehydrogenase (ferredoxin), no gene assigned.
- Succinyl-CoA → (R)-Methylmalonyl-CoA in the cytosol. Methylmalonyl-CoA mutase (EC 5.4.99.2), encoded by JKPJFFLP_04466 or (JKPJFFLP_00569 and JKPJFFLP_00570).
- (R)-Methylmalonyl-CoA ⇌ (S)-Methylmalonyl-CoA in the cytosol. Methylmalonyl-CoA epimerase (EC 5.1.99.1), encoded by JKPJFFLP_02052 or JKPJFFLP_02331.
- H+ + (S)-Methylmalonyl-CoA → CO2 + Propanoyl-CoA in the cytosol. Methylmalonyl-CoA decarboxylase (EC 4.1.1.9), no gene assigned.
- 3-(3-hydroxy-phenyl)propionate + H+ + NADH + O2 → 3-(2,3-Dihydroxyphenyl)propanoate + H2O + NAD+ in the cytosol. 3-(3-hydroxy-phenyl)propionate hydroxylase (EC 1.14.13.127), no gene assigned.
- 3-(2,3-Dihydroxyphenyl)propanoate + O2 → H+ + 2-Hydroxy-6-oxonona-2,4-diene-1,9-dioate in the cytosol. 2,3-dihydroxypheylpropionate 1,2-dioxygenase (EC 1.13.11.16), no gene assigned.
- H2O + 2-Hydroxy-6-oxonona-2,4-diene-1,9-dioate → H+ + 2-Oxopent-4-enoate + Succinate in the cytosol. 2-hydroxy-6-ketonona-2,4-dienedioic acid hydrolase (EC 3.7.1.14), encoded by JKPJFFLP_02915.
- H2O + 2-Oxopent-4-enoate → 4-Hydroxy-2-oxopentanoate in the cytosol. 2-oxopent-4-enoate hydratase (EC 4.2.1.80), encoded by JKPJFFLP_00067 or JKPJFFLP_00070.
- 4-Hydroxy-2-oxopentanoate → Acetaldehyde + Pyruvate in the cytosol. 4-hydroxy-2-oxopentanoate aldolase (EC 4.1.3.39), encoded by JKPJFFLP_00069 or JKPJFFLP_04488.
- Acetaldehyde + H2O + NAD+ → Acetate + 2 H+ + NADH in the cytosol. Aldehyde dehydrogenase (acetaldehyde, NAD) (EC 1.2.1.5), encoded by JKPJFFLP_00720 or JKPJFFLP_01300 or JKPJFFLP_03596 or JKPJFFLP_05297.
- Arbutin 6-phosphate + H2O → D-Glucose 6-phosphate + Hydroquinone in the cytosol. Arbutin 6-phosphate glucohydrolase (EC 3.2.1.86), encoded by JKPJFFLP_00095.
- D-Glucose 1-phosphate ⇌ D-Glucose 6-phosphate in the cytosol. Phosphoglucomutase (EC 5.4.2.5), encoded by JKPJFFLP_00125 or JKPJFFLP_03029 or JKPJFFLP_03548 or JKPJFFLP_03583.
- N-Acetylneuraminate → N-Acetyl-D-mannosamine + Pyruvate in the cytosol. N-Acetylneuraminate lyase (EC 4.1.3.3), no gene assigned.
- N-Acetyl-D-mannosamine + ATP → N-Acetyl-D-mannosamine 6-phosphate + ADP + H+ in the cytosol. N-acetyl-D-mannosamine kinase (EC 2.7.1.60), encoded by JKPJFFLP_00765 or JKPJFFLP_05018.
- N-Acetyl-D-mannosamine 6-phosphate ⇌ N-Acetyl-D-glucosamine 6-phosphate in the cytosol. N-acetylmannosamine 6-phosphate epimerase (EC 5.1.3.9), no gene assigned.
- N-Acetyl-D-glucosamine 6-phosphate + H2O → Acetate + D-Glucosamine 6-phosphate in the cytosol. N-acetylglucosamine-6-phosphate deacetylase (EC 3.5.1.25), encoded by JKPJFFLP_03776 or JKPJFFLP_04245.
- D-Glucosamine 6-phosphate + H2O → D-Fructose 6-phosphate + Ammonium in the cytosol. Glucosamine-6-phosphate deaminase (EC 3.5.99.6), encoded by JKPJFFLP_03769 or JKPJFFLP_03770.
- D-Fructose 6-phosphate + H2O → D-Fructose + Phosphate in the cytosol. D-fructose 6-phosphate phosphatase, encoded by JKPJFFLP_03759.
- ATP + D-Fructose → ADP + D-Fructose 6-phosphate + H+ in the cytosol. Hexokinase (D-fructose:ATP) (EC 2.7.1.4), encoded by JKPJFFLP_03804 or JKPJFFLP_05253.
- D-Mannose 6-phosphate ⇌ D-Fructose 6-phosphate in the cytosol. Mannose-6-phosphate isomerase (EC 5.3.1.8), encoded by JKPJFFLP_00156 or JKPJFFLP_00858 or JKPJFFLP_03918.
- D-Glyceraldehyde + H+ + NADH ⇌ Glycerol + NAD+ in the cytosol. Alcohol dehydrogenase (glycerol) (EC 1.1.1.72), encoded by JKPJFFLP_00990 or JKPJFFLP_04247.
- Glycerol + NAD+ → Dihydroxyacetone + H+ + NADH in the cytosol. Glycerol dehydrogenase (EC 1.1.1.6), encoded by JKPJFFLP_03954.
- Dihydroxyacetone + Phosphoenolpyruvate → Dihydroxyacetone phosphate + Pyruvate in the cytosol. Dihydroxyacetone phosphotransferase (EC 2.7.1.121), encoded by (JKPJFFLP_00775 and JKPJFFLP_01103 and JKPJFFLP_01104 and JKPJFFLP_01106) or (JKPJFFLP_00775 and JKPJFFLP_01102 and JKPJFFLP_01103 and JKPJFFLP_01104 and JKPJFFLP_01106) or (JKPJFFLP_01101 and JKPJFFLP_01102 and JKPJFFLP_01103 and JKPJFFLP_01104 and JKPJFFLP_01106).
- ATP + Glycerol → ADP + Glycerol 3-phosphate + H+ in the cytosol. Glycerol kinase (EC 2.7.1.30), encoded by JKPJFFLP_01099 or JKPJFFLP_02881 or JKPJFFLP_04694.
- Glycerol 3-phosphate + H2O → Glycerol + Phosphate in the cytosol. Glycerol-3-phosphatase (EC 3.1.3.21), encoded by JKPJFFLP_03759.
- NAD+ + Butanol ⇌ Butanal + H+ + NADH in the cytosol. Alcohol dehydrogenase (butanol) (EC 1.1.1, 1.1.1.-), encoded by JKPJFFLP_04247.
- Butanal + H2O + NAD+ → Butyrate (n-C4:0) + 2 H+ + NADH in the cytosol. Aldehyde dehydrogenase (butanal, NAD), encoded by JKPJFFLP_00720.
- Acetyl-CoA + Butyrate (n-C4:0) → Acetate + Butanoyl-CoA in the cytosol. Acetyl-CoA:butyrate-CoA transferase (EC 2.8.3.8), encoded by JKPJFFLP_01931 or JKPJFFLP_01932 or (JKPJFFLP_01931 and JKPJFFLP_01932).
- D-Altronate → 2-Dehydro-3-deoxy-D-gluconate + H2O in the cytosol. Altronate hydrolase (EC 4.2.1.7), encoded by JKPJFFLP_02497 or JKPJFFLP_02887.
- 2-Dehydro-3-deoxy-D-gluconate + ATP → 2-Dehydro-3-deoxy-D-gluconate 6-phosphate + ADP + H+ in the cytosol. 2-dehydro-3-deoxygluconokinase (EC 2.7.1.45), encoded by JKPJFFLP_02893.
- D Arabinose ⇌ D-Ribulose in the cytosol. L-fucose isomerase (EC 5.3.1.3), encoded by JKPJFFLP_01827.
- L-Arabinose ⇌ L-Ribulose in the cytosol. L-arabinose isomerase (EC 5.3.1.4), no gene assigned.
- ATP + L-Ribulose → ADP + H+ + L-Ribulose 5-phosphate in the cytosol. L-ribulokinase (L-ribulose) (EC 2.7.1.16), encoded by JKPJFFLP_02055.
- L-Ribulose 5-phosphate ⇌ D-Xylulose 5-phosphate in the cytosol. L-ribulose-phosphate 4-epimerase (EC 5.1.3.4), encoded by JKPJFFLP_02261.
- L-Arginine + H2O → L-Citrulline + Ammonium in the cytosol. Arginine deiminase (EC 3.5.3.6), encoded by JKPJFFLP_04323.
- H2O + 6pgg c → D-Glucose 6-phosphate + D-Glucose in the cytosol. 6-phospho-beta-glucosidase, encoded by JKPJFFLP_00095.
- H2O + Cyclic diguanosine monophosphate → H+ + 5-Phosphoguanylyl(3->5)guanosine in the cytosol. 3,5-cyclic-nucleotide phosphodiesterase, encoded by JKPJFFLP_00924 or JKPJFFLP_01003 or JKPJFFLP_01855 or JKPJFFLP_02104 or JKPJFFLP_02208 or JKPJFFLP_02670 or JKPJFFLP_03477 or JKPJFFLP_04821 or JKPJFFLP_05036 or JKPJFFLP_05313 or JKPJFFLP_05344.
- 2,3-diaminopropionate + H2O → 2 Ammonium + Pyruvate in the cytosol. 2,3-diaminopropionate amonnia lyase (EC 4.3.1.15), encoded by JKPJFFLP_05109.
- ATP + Deoxyribose → 2-Deoxy-D-ribose 5-phosphate + ADP + H+ in the cytosol. Deoxyribokinase (EC 2.7.1.15), no gene assigned.
- 2-Deoxy-D-ribose 5-phosphate → Acetaldehyde + Glyceraldehyde 3-phosphate in the cytosol. Deoxyribose-phosphate aldolase (EC 4.1.2.4), encoded by JKPJFFLP_00215.
- 2-Deoxy-D-ribose 1-phosphate ⇌ 2-Deoxy-D-ribose 5-phosphate in the cytosol. Phosphopentomutase 2 (deoxyribose) (EC 5.4.2.7), encoded by JKPJFFLP_00579.
- H2O + Sucrose 6-phosphate → D-Fructose + D-Glucose 6-phosphate in the cytosol. Beta-fructofuranosidase (EC 3.2.1.26), no gene assigned.
- Formyl-CoA + Oxalate ⇌ Formate + Oxalyl-CoA in the cytosol. Formyl-CoA Transferase (EC 2.8.3.16), encoded by JKPJFFLP_03552 or JKPJFFLP_05057.
- ATP + D-Fructose 1-phosphate → ADP + D-Fructose 1,6-bisphosphate + H+ in the cytosol. Fructose-1-phosphate kinase (EC 2.7.1.56), encoded by JKPJFFLP_03767.
- Glycerol 2-phosphate + H2O → Glycerol + Phosphate in the cytosol. Glycerol-2-phosphate phosphatase (EC 3.1.3.19), encoded by JKPJFFLP_03114.
- D-Galactarate → 5-Dehydro-4-deoxy-D-glucarate + H2O in the cytosol. Galactarate dehydratase (EC 4.2.1.42), encoded by JKPJFFLP_02617.
- 5-Dehydro-4-deoxy-D-glucarate → 2-Hydroxy-3-oxopropanoate + Pyruvate in the cytosol. 5-dehydro-4-deoxyglucarate aldolase (EC 4.1.2.20), encoded by JKPJFFLP_02936.
- Hydroxypyruvate ⇌ 2-Hydroxy-3-oxopropanoate in the cytosol. Hydroxypyruvate isomerase (EC 5.3.1.22), encoded by JKPJFFLP_03176.
- 2-Hydroxy-3-oxopropanoate + H+ + NADH ⇌ (R)-Glycerate + NAD+ in the cytosol. Tartronate semialdehyde reductase (EC 1.1.1.60), encoded by JKPJFFLP_00059 or JKPJFFLP_02897 or JKPJFFLP_03175.
- L-Galactonate + NAD+ → H+ + NADH + D-Tagaturonate in the cytosol. L-galactonate oxidoreductase (EC 1.1.1.), encoded by JKPJFFLP_01290.
- D-Altronate + NAD+ ⇌ H+ + NADH + D-Tagaturonate in the cytosol. Tagaturonate reductase (EC 1.1.1.58), encoded by JKPJFFLP_00117.
- D-Galactonate → 2-Dehydro-3-deoxy-D-galactonate + H2O in the cytosol. Galactonate dehydratase (EC 4.2.1.6), encoded by JKPJFFLP_05635.
- 2-Dehydro-3-deoxy-D-galactonate + ATP → 2-Dehydro-3-deoxy-D-galactonate 6-phosphate + ADP + H+ in the cytosol. 2-dehydro-3-deoxygalactonokinase (EC 2.7.1.58), no gene assigned.
- ATP + D-Galactose ⇌ ADP + Alpha-D-Galactose 1-phosphate + H+ in the cytosol. Galactokinase (EC 2.7.1.6), no gene assigned.
- Alpha-D-Galactose 1-phosphate + UDPglucose ⇌ D-Glucose 1-phosphate + UDPgalactose in the cytosol. UDPglucose--hexose-1-phosphate uridylyltransferase (EC 2.7.7.12), no gene assigned.
- Maltopentaose + Phosphate ⇌ D-Glucose 1-phosphate + Maltotetraose in the cytosol. Maltodextrin phosphorylase (maltopentaose) (EC 2.4.1.1), no gene assigned.
- Maltohexaose + Phosphate ⇌ D-Glucose 1-phosphate + Maltopentaose in the cytosol. Maltodextrin phosphorylase (maltohexaose) (EC 2.4.1.1), no gene assigned.
- Maltoheptaose + Phosphate ⇌ D-Glucose 1-phosphate + Maltohexaose in the cytosol. Maltodextrin phosphorylase (maltoheptaose) (EC 2.4.1.1), no gene assigned.
- H2O + Maltotetraose → D-Glucose + Maltotriose in the cytosol. Maltodextrin glucosidase (maltotetraose), no gene assigned.
- Maltose + Maltotriose → D-Glucose + Maltotetraose in the cytosol. Amylomaltase (maltotriose) (EC 2.4.1.25), no gene assigned.
- H2O + Maltotriose → D-Glucose + Maltose in the cytosol. Maltodextrin glucosidase (maltotriose) (EC 3.2.1.20), no gene assigned.
- UDPglucose ⇌ UDPgalactose in the cytosol. UDPglucose 4-epimerase (EC 5.1.3.2), encoded by JKPJFFLP_01158 or JKPJFFLP_02818 or JKPJFFLP_04856 or JKPJFFLP_05702.
- D-Glucarate → 5-Dehydro-4-deoxy-D-glucarate + H2O in the cytosol. Glucarate dehydratase (EC 4.2.1.40), encoded by JKPJFFLP_01060.
- Galactitol 1-phosphate + NAD+ ⇌ H+ + NADH + D-Tagatose 6-phosphate in the cytosol. Galactitol-1-phosphate dehydrogenase (EC 1.1.1.251, 1.1.1.), encoded by JKPJFFLP_02896.
- ATP + D-Tagatose 6-phosphate → ADP + H+ + D-Tagatose 1,6-biphosphate in the cytosol. Phosphofructokinase (EC 2.7.1.56), encoded by JKPJFFLP_03277 or JKPJFFLP_03767 or JKPJFFLP_03768.
- H+ + Hydroxypyruvate + NADH → (R)-Glycerate + NAD+ in the cytosol. Hydroxypyruvate reductase (NADH) (EC 1.1.1.81), encoded by JKPJFFLP_01464 or JKPJFFLP_02338 or JKPJFFLP_02899 or JKPJFFLP_04527.
- H+ + Hydroxypyruvate + NADPH → (R)-Glycerate + NADP+ in the cytosol. Hydroxypyruvate reductase (NADPH) (EC 1.1.1.81), encoded by JKPJFFLP_02899 or JKPJFFLP_04527.
- Myo-Inositol + NADP+ ⇌ H+ + NADPH + 2-Inosose in the cytosol. Ketoinositol reductase, encoded by JKPJFFLP_04246.
- H2O + Lactose → D-Galactose + D-Glucose in the periplasm. B-galactosidase (EC 3.2.1.23), no gene assigned.
- H2O + L-Lactaldehyde + NAD+ → 2 H+ + L-Lactate + NADH in the cytosol. Lactaldehyde dehydrogenase (EC 1.2.1.22), encoded by JKPJFFLP_00720.
- D-Malate + NAD+ → CO2 + NADH + Pyruvate in the cytosol. Malate decarboxylating oxidoreductase (decarboxylating) (EC 1.1.1.83), encoded by JKPJFFLP_02898.
- ATP + CoA + Phenylacetic acid → AMP + Phenylacetyl-CoA + Diphosphate in the cytosol. Phenylacetate-CoA ligase (EC 6.2.1.30), encoded by JKPJFFLP_04378 or JKPJFFLP_05294.
- H+ + NADPH + O2 + Phenylacetyl-CoA → H2O + NADP+ + Ring 1,2-epoxyphenylacetyl-CoA in the cytosol. Ring 1,2-phenylacetyl-CoA epoxidase (NADPH), encoded by JKPJFFLP_05293 or (JKPJFFLP_05290 and JKPJFFLP_05293).
- Ring 1,2-epoxyphenylacetyl-CoA ⇌ 2-oxepin-2(3H)-ylideneacetyl-CoA in the cytosol. Ring 1,2-epoxyphenylacetyl-CoA isomerase (oxepin-CoA forming), encoded by JKPJFFLP_02264 or JKPJFFLP_03232 or JKPJFFLP_05298.
- 2-oxepin-2(3H)-ylideneacetyl-CoA + 2 H2O + NADP+ → 3-oxo-5,6-dehydrosuberyl-CoA + 2 H+ + NADPH in the cytosol. Oxepin-CoA hydrolase/ 3-oxo-5,6-dehydrosuberyl-CoA semialdehyde dehydrogenase (NADP+), encoded by JKPJFFLP_02793.
- 3-oxo-5,6-dehydrosuberyl-CoA + CoA → 2,3-dehydroadipyl-CoA + Acetyl-CoA in the cytosol. 3-oxo-5,6-dehydrosuberyl-CoA thiolase (EC 2.3.1.223), encoded by (JKPJFFLP_02264 and JKPJFFLP_05296) or (JKPJFFLP_03232 and JKPJFFLP_05296) or (JKPJFFLP_05296 and JKPJFFLP_05298).
- 2,3-dehydroadipyl-CoA + H2O ⇌ (3S)-3-Hydroxyadipyl-CoA in the cytosol. 2,3-dehydroadipyl-CoA hydratase (EC 4.2.1.17), encoded by JKPJFFLP_05288.
- (3S)-3-Hydroxyadipyl-CoA + NAD+ ⇌ H+ + NADH + 3-Oxoadipyl-CoA in the cytosol. 3-hydroxyadipyl-CoA dehydrogenase (NAD+) (EC 1.1.1.35), no gene assigned.
- Acetoacetate + Acetyl-CoA → Acetoacetyl-CoA + Acetate in the cytosol. Acetyl-CoA:acetoacetyl-CoA transferase (EC 2.8.3.8), encoded by JKPJFFLP_01931 or JKPJFFLP_01932 or (JKPJFFLP_01931 and JKPJFFLP_01932).
- Acetyl-CoA + Hexanoate (n-C6:0) → Acetate + Hexanoyl-CoA (n-C6:0CoA) in the cytosol. Acetyl-CoA:hexanoate-CoA transferase (EC 2.8.3.8), encoded by JKPJFFLP_01931 or JKPJFFLP_01932 or (JKPJFFLP_01931 and JKPJFFLP_01932).
- 2-Phosphoglycolate + H2O → Glycolate + Phosphate in the cytosol. Phosphoglycolate phosphatase (EC 3.1.3.18), encoded by JKPJFFLP_00948 or JKPJFFLP_00953 or JKPJFFLP_03502 or JKPJFFLP_03548 or JKPJFFLP_03583.
- Glycolate + Ubiquinone-8 → Glyoxylate + Ubiquinol-8 in the cytosol. Glycolate oxidase, encoded by JKPJFFLP_00138 or JKPJFFLP_00139 or (JKPJFFLP_00137 and JKPJFFLP_00138) or (JKPJFFLP_00137 and JKPJFFLP_00138 and JKPJFFLP_00139).
- Glycolate + Menaquinone 8 → Glyoxylate + Menaquinol 8 in the cytosol. Glycolate oxidase, encoded by JKPJFFLP_00138 or JKPJFFLP_00139 or JKPJFFLP_05096 or (JKPJFFLP_00137 and JKPJFFLP_00138) or (JKPJFFLP_00137 and JKPJFFLP_00138 and JKPJFFLP_00139).
- 2-Demethylmenaquinone 8 + Glycolate → 2-Demethylmenaquinol 8 + Glyoxylate in the cytosol. Glycolate oxidase, encoded by JKPJFFLP_00138 or JKPJFFLP_00139 or (JKPJFFLP_00137 and JKPJFFLP_00138) or (JKPJFFLP_00137 and JKPJFFLP_00138 and JKPJFFLP_00139).
- D-Mannose 1-phosphate ⇌ D-Mannose 6-phosphate in the cytosol. Phosphomannomutase (EC 5.4.2.8), encoded by JKPJFFLP_00858 or JKPJFFLP_01204.
- Alpha-D-Ribose 1-phosphate ⇌ Alpha-D-Ribose 5-phosphate in the cytosol. Phosphopentomutase (EC 5.4.2, 5.4.2.2, 5.4.2.7), encoded by JKPJFFLP_00579.
- H2O + Alpha-D-Ribose 5-phosphate → Phosphate + D-Ribose in the cytosol. Ribose 5-phosphate phosphatase, encoded by JKPJFFLP_03759.
- ATP + D-Ribose → ADP + H+ + Alpha-D-Ribose 5-phosphate in the cytosol. Ribokinase (EC 2.7.1.15), encoded by JKPJFFLP_03804 or JKPJFFLP_03946 or JKPJFFLP_04484.
- H2O + Trehalose → 2 D-Glucose in the cytosol. Alpha,alpha-trehalase (EC 3.2.1.28), no gene assigned.
- H2O + Trehalose → 2 D-Glucose in the periplasm. Alpha,alpha-trehalase (periplasm) (EC 3.2.1.28), no gene assigned.
- NAD+ + (-)-Ureidoglycolate → H+ + NADH + Oxalureate in the cytosol. Ureidoglycolate dehydrogenase (EC 1.1.1.350), encoded by JKPJFFLP_02119.
- D-Xylose ⇌ D-Xylulose in the cytosol. Xylose isomerase (EC 5.3.1.5), no gene assigned.
- ATP + D-Xylulose → ADP + H+ + D-Xylulose 5-phosphate in the cytosol. Xylulokinase (EC 2.7.1.17), encoded by JKPJFFLP_03802 or JKPJFFLP_03806 or JKPJFFLP_05326 or JKPJFFLP_05328.
- ATP + L-Xylulose → ADP + H+ + L-Xylulose 5-phosphate in the cytosol. L-xylulokinase (EC 2.7.1.53), no gene assigned.
- L-Xylulose 5-phosphate → L-Ribulose 5-phosphate in the cytosol. L-xylulose 5-phosphate 3-epimerase (EC 5.1.3.22), encoded by JKPJFFLP_03795.